# Tryptophan metabolism - Salmonella enterica subsp. enterica serovar Heidelberg CFSAN002069
KEGG pathway senh00380
Organism: Salmonella enterica subsp. enterica serovar Heidelberg CFSAN002069 (Prokaryotes > Bacteria > Enterobacteria > Salmonella)
The steps and any description are KEGG's general ones. This genome's genes are matched to them by orthology.
Only part of this genome's gene assignments is listed here.
Class: Metabolism > Amino acid metabolism

Reactions:
  3-Hydroxyanthranilate => Cinnavalininate. 2 3-Hydroxyanthranilate + 4 Oxygen <=> Cinnavalininate + 2 Superoxide + 2 Hydrogen peroxide + 2 H+ (R02670, EC 1.11.1.21, 1.11.1.6). Catalysed by catalase: katE (CFSAN002069_02415); catalase-peroxidase: CFSAN002069_11525.
  Indolepyruvate => Indole-3-acetaldehyde. Indolepyruvate <=> Indole-3-acetaldehyde + CO2 (R01974, EC 4.1.1.74). Catalysed by indolepyruvate decarboxylase: CFSAN002069_19740.
  2-Oxoadipate => Glutaryl-CoA. 2-Oxoadipate + CoA + NAD+ <=> Glutaryl-CoA + CO2 + NADH + H+ (R01933, EC 1.2.1.-). Catalysed by dihydrolipoyl dehydrogenase: CFSAN002069_08450; 2-oxoglutarate dehydrogenase E2 component (dihydrolipoamide succinyltransferase): CFSAN002069_05160.
  Crotonoyl-CoA => (S)-3-Hydroxybutanoyl-CoA. (S)-3-Hydroxybutanoyl-CoA <=> Crotonoyl-CoA + H2O (R03026, EC 4.2.1.17). Catalysed by 3-hydroxyacyl-CoA dehydrogenase / enoyl-CoA hydratase / 3-hydroxybutyryl-CoA epimerase: fadJ (CFSAN002069_19905); 3-hydroxyacyl-CoA dehydrogenase / enoyl-CoA hydratase / 3-hydroxybutyryl-CoA epimerase / enoyl-CoA isomerase: fadB (CFSAN002069_12145).
  (S)-3-Hydroxybutanoyl-CoA => Acetoacetyl-CoA. (S)-3-Hydroxybutanoyl-CoA + NAD+ <=> Acetoacetyl-CoA + NADH + H+ (R01975, EC 1.1.1.35). Catalysed by 3-hydroxyacyl-CoA dehydrogenase / enoyl-CoA hydratase / 3-hydroxybutyryl-CoA epimerase: fadJ; 3-hydroxyacyl-CoA dehydrogenase / enoyl-CoA hydratase / 3-hydroxybutyryl-CoA epimerase / enoyl-CoA isomerase: fadB.
  Acetoacetyl-CoA => Acetyl-CoA. 2 Acetyl-CoA <=> CoA + Acetoacetyl-CoA (R00238, EC 2.3.1.9). Catalysed by acetyl-CoA C-acetyltransferase: CFSAN002069_17120.
